Peptide metabolism in Bacteroides vulgatus ERR1022458
Subsystem of AGORA2 Bacteroides vulgatus ERR1022458, a genome-scale metabolic model of Bacteroides vulgatus ERR1022458, version 2.01. It holds 18 reactions and 6 genes.

reaction | equation | compartment | EC | gene rule | PMID
ALAASP1c: Hydrolysis of L-alanyl-L-aspartate | L-alanyl-L-aspartate + Water ⇌ L-alanine + L-aspartate | cytosol | 3.4.11.23 | (ERR1022458.contigs.RAST.CDS.2742 or ERR1022458.contigs.RAST.CDS.2116) or ERR1022458.contigs.RAST.CDS.851 or (ERR1022458.contigs.RAST.CDS.1383 or ERR1022458.contigs.RAST.CDS.982) or ERR1022458.contigs.RAST.CDS.695 or ERR1022458.contigs.RAST.CDS.695 | -
ALAGLN1c: Hydrolysis of L-alanyl-L-glutamine | L-alanyl-L-glutamine + Water ⇌ L-alanine + L-glutamine | cytosol | 3.4.11.23 | (ERR1022458.contigs.RAST.CDS.2742 or ERR1022458.contigs.RAST.CDS.2116) or ERR1022458.contigs.RAST.CDS.851 or (ERR1022458.contigs.RAST.CDS.1383 or ERR1022458.contigs.RAST.CDS.982) or ERR1022458.contigs.RAST.CDS.695 or ERR1022458.contigs.RAST.CDS.695 | -
ALAGLU1c: Hydrolysis of L-alanyl-L-glutamate | L-alanyl-L-glutamate + Water ⇌ L-alanine + L-glutamate | cytosol | 3.4.11.23 | (ERR1022458.contigs.RAST.CDS.2742 or ERR1022458.contigs.RAST.CDS.2116) or ERR1022458.contigs.RAST.CDS.851 or (ERR1022458.contigs.RAST.CDS.982 or ERR1022458.contigs.RAST.CDS.1383) or ERR1022458.contigs.RAST.CDS.695 or ERR1022458.contigs.RAST.CDS.695 | -
ALAGLY1c: Hydrolysis of L-alanylglycine | L-alanylglycine + Water ⇌ L-alanine + Glycine | cytosol | 3.4.11.23 | (ERR1022458.contigs.RAST.CDS.2116 or ERR1022458.contigs.RAST.CDS.2742) or ERR1022458.contigs.RAST.CDS.851 or (ERR1022458.contigs.RAST.CDS.982 or ERR1022458.contigs.RAST.CDS.1383) or ERR1022458.contigs.RAST.CDS.695 or ERR1022458.contigs.RAST.CDS.695 | -
ALAHIS1c: Hydrolysis of L-alanyl-L-histidine | L-alanyl-L-histidine + Water ⇌ L-alanine + L-histidine | cytosol | 3.4.11.23 | (ERR1022458.contigs.RAST.CDS.2742 or ERR1022458.contigs.RAST.CDS.2116) or ERR1022458.contigs.RAST.CDS.851 or (ERR1022458.contigs.RAST.CDS.1383 or ERR1022458.contigs.RAST.CDS.982) or ERR1022458.contigs.RAST.CDS.695 or ERR1022458.contigs.RAST.CDS.695 | -
ALALEU1c: Hydrolysis of L-alanyl-L-leucine | L-alanyl-L-leucine + Water ⇌ L-alanine + L-leucine | cytosol | 3.4.11.23 | (ERR1022458.contigs.RAST.CDS.2742 or ERR1022458.contigs.RAST.CDS.2116) or ERR1022458.contigs.RAST.CDS.851 or (ERR1022458.contigs.RAST.CDS.982 or ERR1022458.contigs.RAST.CDS.1383) or ERR1022458.contigs.RAST.CDS.695 or ERR1022458.contigs.RAST.CDS.695 | -
ALATHR1c: Hydrolysis of L-alanyl-L-threonine | L-alanyl-L-threonine + Water ⇌ L-alanine + L-threonine | cytosol | 3.4.11.23 | (ERR1022458.contigs.RAST.CDS.2742 or ERR1022458.contigs.RAST.CDS.2116) or ERR1022458.contigs.RAST.CDS.851 or (ERR1022458.contigs.RAST.CDS.982 or ERR1022458.contigs.RAST.CDS.1383) or ERR1022458.contigs.RAST.CDS.695 or ERR1022458.contigs.RAST.CDS.695 | -
METALA1c: Hydrolysis of L-methionyl-L-alanine | Water + L-methionyl-L-alanine ⇌ L-alanine + L-methionine | cytosol | 3.4.11.23 | (ERR1022458.contigs.RAST.CDS.2116 or ERR1022458.contigs.RAST.CDS.2742) or ERR1022458.contigs.RAST.CDS.851 or (ERR1022458.contigs.RAST.CDS.1383 or ERR1022458.contigs.RAST.CDS.982) or ERR1022458.contigs.RAST.CDS.695 or ERR1022458.contigs.RAST.CDS.695 | -
GLYMET1c: Hydrolysis of Glycyl-L-methionine | Glycyl-L-methionine + Water ⇌ Glycine + L-methionine | cytosol | 3.4.11.23 | (ERR1022458.contigs.RAST.CDS.2742 or ERR1022458.contigs.RAST.CDS.2116) or ERR1022458.contigs.RAST.CDS.851 or (ERR1022458.contigs.RAST.CDS.982 or ERR1022458.contigs.RAST.CDS.1383) or ERR1022458.contigs.RAST.CDS.695 or ERR1022458.contigs.RAST.CDS.695 | -
GLYASN1c: Hydrolysis of Glycyl-L-asparagine | Glycyl-L-asparagine + Water ⇌ L-asparagine + Glycine | cytosol | 3.4.11.23 | (ERR1022458.contigs.RAST.CDS.2116 or ERR1022458.contigs.RAST.CDS.2742) or ERR1022458.contigs.RAST.CDS.851 or (ERR1022458.contigs.RAST.CDS.982 or ERR1022458.contigs.RAST.CDS.1383) or ERR1022458.contigs.RAST.CDS.695 or ERR1022458.contigs.RAST.CDS.695 | -
GLYASP1c: Hydrolysis of Glycyl-L-aspartate | Glycyl-L-aspartate + Water ⇌ L-aspartate + Glycine | cytosol | 3.4.11.23 | (ERR1022458.contigs.RAST.CDS.2742 or ERR1022458.contigs.RAST.CDS.2116) or ERR1022458.contigs.RAST.CDS.851 or (ERR1022458.contigs.RAST.CDS.982 or ERR1022458.contigs.RAST.CDS.1383) or ERR1022458.contigs.RAST.CDS.695 or ERR1022458.contigs.RAST.CDS.695 | -
GLYGLN1c: Hydrolysis of Glycyl-L-glutamine | Glycyl-L-glutamine + Water ⇌ L-glutamine + Glycine | cytosol | 3.4.11.23 | (ERR1022458.contigs.RAST.CDS.2742 or ERR1022458.contigs.RAST.CDS.2116) or ERR1022458.contigs.RAST.CDS.851 or (ERR1022458.contigs.RAST.CDS.982 or ERR1022458.contigs.RAST.CDS.1383) or ERR1022458.contigs.RAST.CDS.695 or ERR1022458.contigs.RAST.CDS.695 | -
GLYGLU1c: Hydrolysis of Glycyl-L-glutamate | Glycyl-L-glutamate + Water ⇌ L-glutamate + Glycine | cytosol | 3.4.11.23 | (ERR1022458.contigs.RAST.CDS.2116 or ERR1022458.contigs.RAST.CDS.2742) or ERR1022458.contigs.RAST.CDS.851 or (ERR1022458.contigs.RAST.CDS.1383 or ERR1022458.contigs.RAST.CDS.982) or ERR1022458.contigs.RAST.CDS.695 or ERR1022458.contigs.RAST.CDS.695 | -
GLYLEUHYDROc: Hydrolysis of Glycylleucine | Glycylleucine + Water ⇌ Glycine + L-leucine | cytosol | 3.4.11.2 | (ERR1022458.contigs.RAST.CDS.2742 or ERR1022458.contigs.RAST.CDS.2116) or ERR1022458.contigs.RAST.CDS.851 or (ERR1022458.contigs.RAST.CDS.1383 or ERR1022458.contigs.RAST.CDS.982) or ERR1022458.contigs.RAST.CDS.695 or ERR1022458.contigs.RAST.CDS.695 | -
GLYPHEHYc: Hydrolysis of Glycylphenylalanine | Glycylphenylalanine + Water ⇌ Glycine + L-phenylalanine | cytosol | 3.4.11.2 | (ERR1022458.contigs.RAST.CDS.2742 or ERR1022458.contigs.RAST.CDS.2116) or ERR1022458.contigs.RAST.CDS.851 or (ERR1022458.contigs.RAST.CDS.982 or ERR1022458.contigs.RAST.CDS.1383) or ERR1022458.contigs.RAST.CDS.695 or ERR1022458.contigs.RAST.CDS.695 | -
GLYPROPRO1c: Hydrolysis of Prolylglycine | Glycylproline + Water ⇌ Glycine + L-proline | cytosol | 3.4.13.18 | (ERR1022458.contigs.RAST.CDS.2116 or ERR1022458.contigs.RAST.CDS.2742) or ERR1022458.contigs.RAST.CDS.851 or (ERR1022458.contigs.RAST.CDS.982 or ERR1022458.contigs.RAST.CDS.1383) or ERR1022458.contigs.RAST.CDS.695 or ERR1022458.contigs.RAST.CDS.695 | -
GLYTYR1c: Hydrolysis of Glycyl-L-tyrosine | Glycyl-L-tyrosine + Water ⇌ Glycine + L-tyrosine | cytosol | 3.4.11.23 | (ERR1022458.contigs.RAST.CDS.2742 or ERR1022458.contigs.RAST.CDS.2116) or ERR1022458.contigs.RAST.CDS.851 or (ERR1022458.contigs.RAST.CDS.982 or ERR1022458.contigs.RAST.CDS.1383) or ERR1022458.contigs.RAST.CDS.695 or ERR1022458.contigs.RAST.CDS.695 | -
AMPTASEGC: Gly-Cys aminopeptidase | Gly-Cys + Water → L-cysteine + Glycine | cytosol | - | (ERR1022458.contigs.RAST.CDS.2116 or ERR1022458.contigs.RAST.CDS.2742) or ERR1022458.contigs.RAST.CDS.851 or (ERR1022458.contigs.RAST.CDS.982 or ERR1022458.contigs.RAST.CDS.1383) or ERR1022458.contigs.RAST.CDS.695 or ERR1022458.contigs.RAST.CDS.695 | -